Pathway: RNA polymerase - Synechococcus sp. RCC307
KEGG pathway syr03020
Organism: Synechococcus sp. RCC307 (Prokaryotes > Bacteria > Cyanobacteriota > Synechococcus)
The steps and any description are KEGG's general ones. This genome's genes are matched to them by orthology.
Class: Genetic Information Processing > Transcription

Genes:
* rpoB (SynRCC307_1959): DNA-directed RNA polymerase beta chain [K03043; EC 2.7.7.6]
* rpoC2 (SynRCC307_1956): DNA-directed RNA polymerase beta' chain [K03046; EC 2.7.7.6]
* rpoC1 (SynRCC307_1957): DNA-directed RNA polymerase gamma chain [K03046; EC 2.7.7.6]
* rpoA (SynRCC307_2139): DNA-directed RNA polymerase alpha chain [K03040; EC 2.7.7.6]
* rpoZ (SynRCC307_1851): DNA-directed RNA polymerase omega chain [K03060; EC 2.7.7.6]
